. (ModelSEED/MicrobiomeNotebooks): Valine, leucine and isoleucine degradation
Organism: Eubacterium ventriosum ATCC 27560
7 reactions and 4 genes.
The model file names no subsystems; reactions are grouped by the subsystem or pathway that their identifiers have in BiGG, VMH, KEGG or MetaCyc, so a group may be only a fragment of its pathway.

reaction | equation | compartment | EC | gene rule | PMID
rxn01355_c0: Propanoyl-CoA:carbon-dioxide ligase (ADP-forming) | ATP + Propionyl-CoA + H2CO3 → ADP + Phosphate + H+ + D-methylmalonyl-CoA | cytosol | 6.4.1.3 | KGLJGB_08170 | -
rxn01575_c0: L-Isoleucine:2-oxoglutarate aminotransferase | 2-Oxoglutarate + L-Isoleucine ⇌ L-Glutamate + 3MOP | cytosol | 2.6.1.42 | KGLJGB_06825 | -
rxn00903_c0: L-Valine:2-oxoglutarate aminotransferase | 2-Oxoglutarate + L-Valine ⇌ L-Glutamate + 3-Methyl-2-oxobutanoate | cytosol | 2.6.1.42, 2.6.1.6 | KGLJGB_06825 | -
rxn00806_c0: L-Leucine:2-oxoglutarate aminotransferase | 2-Oxoglutarate + L-Leucine ⇌ L-Glutamate + 4MOP | cytosol | 2.6.1.42, 2.6.1.6, 2.6.1.67 | KGLJGB_06825 | -
rxn02949_c0: (S)-3-Hydroxyisobutyryl-CoA hydro-lyase | H2O + Methacrylyl-CoA ⇌ (S)-3-Hydroxyisobutyryl-CoA | cytosol | 4.2.1.17 | KGLJGB_06840 | -
rxn02934_c0: (2S,3S)-3-Hydroxy-2-methylbutanoyl-CoA hydro-liase | 2-methyl-3-hydroxy-butyryl-CoA ⇌ H2O + Tiglyl-CoA | cytosol | 4.2.1.17 | KGLJGB_06840 | -
rxn00676_c0: acetyl-CoA:propanoyl-CoA 2-C-acetyltransferase | Acetyl-CoA + Propionyl-CoA ⇌ CoA + 2-Methylacetoacetyl-CoA | cytosol | 2.3.1.16, 2.3.1.9 | KGLJGB_06835 | -

Genes: KGLJGB_08170, KGLJGB_06825, KGLJGB_06840, KGLJGB_06835